Pathway: Metabolic pathways - Streptomyces seoulensis (part 7 of 8)
KEGG pathway sseo01100
Organism: Streptomyces seoulensis (Prokaryotes > Bacteria > Actinomycetota > Streptomyces)
The steps and any description are KEGG's general ones. This genome's genes are matched to them by orthology.

## Further reactions
- Thiamin diphosphate <=> Thiamin triphosphate. Thiamin diphosphate + ADP <=> Thiamin triphosphate + AMP (R11319, EC 2.7.4.3). Catalysed by adenylate kinase: D0Z67_17330.
- 1-Phosphatidyl-D-myo-inositol <=> Inositol 1-phosphate. 1-Phosphatidyl-D-myo-inositol + H2O <=> Inositol 1-phosphate + 1,2-Diacyl-sn-glycerol (R03332, EC 3.1.4.3). Catalysed by phospholipase C: D0Z67_00195, D0Z67_22805.
- Inositol 1-phosphate <=> myo-Inositol. Inositol 1-phosphate + H2O <=> myo-Inositol + Orthophosphate (R01185, EC 3.1.3.25). Catalysed by myo-inositol-1(or 4)-monophosphatase: D0Z67_12715, D0Z67_22315.
- myo-Inositol <=> 2,4,6/3,5-Pentahydroxycyclohexanone. myo-Inositol + NAD+ <=> 2,4,6/3,5-Pentahydroxycyclohexanone + NADH + H+ (R01183, EC 1.1.1.18). Catalysed by myo-inositol 2-dehydrogenase / D-chiro-inositol 1-dehydrogenase: D0Z67_23660, D0Z67_25510.
- 2,4,6/3,5-Pentahydroxycyclohexanone <=> 3D-3,5/4-Trihydroxycyclohexane-1,2-dione. 2,4,6/3,5-Pentahydroxycyclohexanone <=> 3D-3,5/4-Trihydroxycyclohexane-1,2-dione + H2O (R02782, EC 4.2.1.44). Catalysed by inosose dehydratase: D0Z67_10085.
- 3D-3,5/4-Trihydroxycyclohexane-1,2-dione <=> 5-Deoxy-D-glucuronate. 3D-3,5/4-Trihydroxycyclohexane-1,2-dione + H2O <=> 5-Deoxy-D-glucuronate (R08603, EC 3.7.1.22). Catalysed by 3D-(3,5/4)-trihydroxycyclohexane-1,2-dione acylhydrolase (decyclizing): iolD (D0Z67_10065).
- 5-Deoxy-D-glucuronate <=> 2-Deoxy-5-keto-D-gluconic acid (R08503, EC 5.3.1.30). Catalysed by 5-deoxy-glucuronate isomerase: iolB (D0Z67_10070).
- 1-Phosphatidyl-D-myo-inositol <=> Phosphatidyl-myo-inositol monomannoside. GDP-D-mannose + 1-Phosphatidyl-D-myo-inositol <=> GDP + Phosphatidyl-myo-inositol monomannoside (R12038, EC 2.4.1.345). Catalysed by phosphatidyl-myo-inositol alpha-mannosyltransferase: D0Z67_04505.
- Triacylated phosphatidyl-myo-inositol monomannoside <=> Triacylated phosphatidyl-myo-inositol dimannoside. GDP-D-mannose + Triacylated phosphatidyl-myo-inositol monomannoside <=> GDP + Triacylated phosphatidyl-myo-inositol dimannoside (R12041, EC 2.4.1.346). Catalysed by phosphatidyl-myo-inositol dimannoside synthase: D0Z67_07515, D0Z67_22475.
- Phosphatidyl-myo-inositol monomannoside <=> Phosphatidyl-myo-inositol dimannoside. GDP-D-mannose + Phosphatidyl-myo-inositol monomannoside <=> GDP + Phosphatidyl-myo-inositol dimannoside (R12040, EC 2.4.1.346). Catalysed by phosphatidyl-myo-inositol dimannoside synthase: D0Z67_07515, D0Z67_22475.
- Menaquinone <=> Menaquinol. Menaquinone + H+ + NADH <=> Menaquinol + NAD+ (R02964, EC 1.6.5.2). Catalysed by NAD(P)H dehydrogenase (quinone): D0Z67_01970, D0Z67_16950.
- 4-Hydroxybenzoate <=> 3,4-Dihydroxybenzoate. 4-Hydroxybenzoate + Oxygen + NADPH + H+ <=> 3,4-Dihydroxybenzoate + NADP+ + H2O (R01298, EC 1.14.13.2). Catalysed by p-hydroxybenzoate 3-monooxygenase: D0Z67_25555.
- 2-Polyprenyl-6-methoxy-1,4-benzoquinone <=> 2-Polyprenyl-3-methyl-6-methoxy-1,4-benzoquinone. 2-Polyprenyl-6-methoxy-1,4-benzoquinone + S-Adenosyl-L-methionine <=> 2-Polyprenyl-3-methyl-6-methoxy-1,4-benzoquinone + S-Adenosyl-L-homocysteine (R08774). Catalysed by demethylmenaquinone methyltransferase / 2-methoxy-6-polyprenyl-1,4-benzoquinol methylase: D0Z67_16765.
- Links Ubiquinol and Ubiquinone. 2 Ubiquinol + Oxygen + 4 H+ <=> 2 Ubiquinone + 2 H2O + 4 H+ (R11325, EC 7.1.1.7). Catalysed by cytochrome bd ubiquinol oxidase subunit I: D0Z67_03225, D0Z67_14335, D0Z67_28350, D0Z67_28450; cytochrome bd ubiquinol oxidase subunit II: D0Z67_03220, cydB (D0Z67_14330), cydB (D0Z67_28345), cydB (D0Z67_28445).
- L-Homocysteine <=> L-Methionine. S-Methyl-L-methionine + L-Homocysteine <=> 2 L-Methionine (R11063, EC 2.1.1.10). Catalysed by homocysteine S-methyltransferase: D0Z67_23335.
- meso-2,6-Diaminoheptanedioate <=> UDP-N-acetylmuramoyl-L-alanyl-gamma-D-glutamyl-meso-2,6-diaminopimelate. ATP + UDP-N-acetylmuramoyl-L-alanyl-D-glutamate + meso-2,6-Diaminoheptanedioate <=> ADP + Orthophosphate + UDP-N-acetylmuramoyl-L-alanyl-gamma-D-glutamyl-meso-2,6-diaminopimelate (R02788, EC 6.3.2.13). Catalysed by UDP-N-acetylmuramoyl-L-alanyl-D-glutamate--2,6-diaminopimelate ligase: D0Z67_07275.
- UDP-N-acetylmuramoyl-L-alanyl-gamma-D-glutamyl-meso-2,6-diaminopimelate <=> UDP-N-acetylmuramoyl-L-alanyl-D-glutamyl-6-carboxy-L-lysyl-D-alanyl-D-alanine. ATP + UDP-N-acetylmuramoyl-L-alanyl-gamma-D-glutamyl-meso-2,6-diaminopimelate + D-Alanyl-D-alanine <=> ADP + Orthophosphate + UDP-N-acetylmuramoyl-L-alanyl-D-glutamyl-6-carboxy-L-lysyl-D-alanyl-D-alanine (R04617, EC 6.3.2.10). Catalysed by UDP-N-acetylmuramoyl-tripeptide--D-alanyl-D-alanine ligase: murF (D0Z67_07270).
- UDP-N-acetylmuramoyl-L-alanyl-D-glutamyl-6-carboxy-L-lysyl-D-alanyl-D-alanine <=> Undecaprenyl-diphospho-N-acetylmuramoyl-L-alanyl-D-glutamyl-meso-2,6-diaminopimeloyl-D-alanyl-D-alanine. UDP-N-acetylmuramoyl-L-alanyl-D-glutamyl-6-carboxy-L-lysyl-D-alanyl-D-alanine + di-trans,poly-cis-Undecaprenyl phosphate <=> UMP + Undecaprenyl-diphospho-N-acetylmuramoyl-L-alanyl-D-glutamyl-meso-2,6-diaminopimeloyl-D-alanyl-D-alanine (R05630, EC 2.7.8.13). Catalysed by phospho-N-acetylmuramoyl-pentapeptide-transferase: D0Z67_07265.
- Undecaprenyl-diphospho-N-acetylmuramoyl-L-alanyl-D-glutamyl-meso-2,6-diaminopimeloyl-D-alanyl-D-alanine <=> Undecaprenyl-diphospho-N-acetylmuramoyl-(N-acetylglucosamine)-L-alanyl-D-glutamyl-meso-2,6-diaminopimeloyl-D-alanyl-D-alanine. Undecaprenyl-diphospho-N-acetylmuramoyl-L-alanyl-D-glutamyl-meso-2,6-diaminopimeloyl-D-alanyl-D-alanine + UDP-N-acetyl-alpha-D-glucosamine <=> Undecaprenyl-diphospho-N-acetylmuramoyl-(N-acetylglucosamine)-L-alanyl-D-glutamyl-meso-2,6-diaminopimeloyl-D-alanyl-D-alanine + UDP (R05032, EC 2.4.1.227). Catalysed by UDP-N-acetylglucosamine--N-acetylmuramyl-(pentapeptide) pyrophosphoryl-undecaprenol N-acetylglucosamine transferase: murG (D0Z67_07250).
- Sucrose <=> D-Glucose + D-Fructose. Sucrose + H2O <=> D-Fructose + D-Glucose (R00801, EC 3.2.1.20). Catalysed by alpha-glucosidase: D0Z67_03880, D0Z67_07965, D0Z67_15200, D0Z67_24490.
- alpha,alpha-Trehalose <=> D-Glucose. alpha,alpha-Trehalose + Orthophosphate <=> D-Glucose + beta-D-Glucose 1-phosphate (R02727, EC 2.4.1.64). Catalysed by alpha,alpha-trehalose phosphorylase: D0Z67_27930.
- UDP-glucose <=> alpha,alpha'-Trehalose 6-phosphate. UDP-glucose + alpha-D-Glucose 6-phosphate <=> UDP + alpha,alpha'-Trehalose 6-phosphate (R02737, EC 2.4.1.15). Catalysed by trehalose 6-phosphate synthase: D0Z67_12965.
- alpha,alpha'-Trehalose 6-phosphate <=> alpha,alpha-Trehalose. alpha,alpha'-Trehalose 6-phosphate + H2O <=> alpha,alpha-Trehalose + Orthophosphate (R02778, EC 3.1.3.12). Catalysed by trehalose 6-phosphate phosphatase: otsB (D0Z67_12975).
- Cellulose <=> Cellobiose. Cellulose + H2O <=> Cellulose + Cellobiose (R02886, EC 3.2.1.91). Catalysed by cellulose 1,4-beta-cellobiosidase: D0Z67_26980.
- Cellobiose <=> D-Glucose. Cellobiose + H2O <=> 2 D-Glucose (R00306, EC 3.2.1.21). Catalysed by beta-glucosidase: D0Z67_20750; beta-glucosidase: D0Z67_09065, D0Z67_10350, D0Z67_24300.
- Cellulose <=> Cellodextrin. Cellulose + H2O <=> Cellulose + Cellodextrin (R11307, EC 3.2.1.4). Catalysed by endoglucanase: D0Z67_10515, D0Z67_27285, D0Z67_28285.
- Cellodextrin <=> Cellobiose. Cellodextrin + (n-2) H2O <=> (n-2) D-Glucose + Cellobiose (R02887, EC 3.2.1.21). Catalysed by beta-glucosidase: D0Z67_20750; beta-glucosidase: D0Z67_09065, D0Z67_10350, D0Z67_24300.
- Cellodextrin <=> Cellobiose (R11308, EC 3.2.1.4, 3.2.1.91). Catalysed by endoglucanase: D0Z67_10515, D0Z67_27285, D0Z67_28285; cellulose 1,4-beta-cellobiosidase: D0Z67_26980.
- beta-D-Glucoside <=> D-Glucose. beta-D-Glucoside + H2O <=> D-Glucose + ROH (R03527, EC 3.2.1.21). Catalysed by beta-glucosidase: D0Z67_20750; beta-glucosidase: D0Z67_09065, D0Z67_10350, D0Z67_24300.
- D-Glucuronolactone <=> D-Glucarate. D-Glucuronolactone + NAD+ + 2 H2O <=> D-Glucarate + NADH + H+ (R02957, EC 1.2.1.3). Catalysed by aldehyde dehydrogenase (NAD+): D0Z67_16060, D0Z67_18250, D0Z67_25610.
- D-Glucarate <=> 5-Dehydro-4-deoxy-D-glucarate. D-Glucarate <=> 5-Dehydro-4-deoxy-D-glucarate + H2O (R02752, EC 4.2.1.40). Catalysed by glucarate dehydratase: D0Z67_09125.
- 5-Dehydro-4-deoxy-D-glucarate <=> 2,5-Dioxopentanoate. 5-Dehydro-4-deoxy-D-glucarate <=> 2,5-Dioxopentanoate + H2O + CO2 (R02279, EC 4.2.1.41). Catalysed by 5-dehydro-4-deoxyglucarate dehydratase: D0Z67_09130.
- D-Glucarate <=> 2-Dehydro-3-deoxy-D-glucarate. D-Glucarate <=> 2-Dehydro-3-deoxy-D-glucarate + H2O (R08056, EC 4.2.1.40). Catalysed by glucarate dehydratase: D0Z67_09125.
- L-Xylulose <=> L-Xylulose 1-phosphate. ATP + L-Xylulose <=> ADP + L-Xylulose 1-phosphate (R01902, EC 2.7.1.5). Catalysed by rhamnulokinase: D0Z67_02045.
- O-Succinyl-L-homoserine <=> 2-Oxobutanoate. O-Succinyl-L-homoserine + H2O <=> 2-Oxobutanoate + Succinate + Ammonia (R00999, EC 2.5.1.48). Catalysed by cystathionine gamma-synthase: D0Z67_18400.
- O-Succinyl-L-homoserine <=> L-Homocysteine. O-Succinyl-L-homoserine + Hydrogen sulfide <=> L-Homocysteine + Succinate (R01288, EC 2.5.1.48). Catalysed by cystathionine gamma-synthase: D0Z67_18400.
- Indole-3-acetaldehyde <=> Indole-3-acetate. Indole-3-acetaldehyde + NAD+ + H2O <=> Indole-3-acetate + NADH + H+ (R02678, EC 1.2.1.3). Catalysed by aldehyde dehydrogenase (NAD+): D0Z67_16060, D0Z67_18250, D0Z67_25610.
- (Indol-3-yl)acetamide <=> Indole-3-acetate. (Indol-3-yl)acetamide + H2O <=> Indole-3-acetate + Ammonia (R03096, EC 3.5.1.4). Catalysed by amidase: D0Z67_26150.
- L-Formylkynurenine <=> Formylanthranilate. L-Formylkynurenine + H2O <=> Formylanthranilate + L-Alanine (R03936, EC 3.7.1.3). Catalysed by kynureninase: kynU.
- Anthranilate <=> L-Kynurenine. L-Kynurenine + H2O <=> Anthranilate + L-Alanine (R00987, EC 3.7.1.3). Catalysed by kynureninase: kynU.
- 3-Hydroxyanthranilate <=> Cinnavalininate. 2 3-Hydroxyanthranilate + 4 Oxygen <=> Cinnavalininate + 2 Superoxide + 2 Hydrogen peroxide + 2 H+ (R02670, EC 1.11.1.21, 1.11.1.6). Catalysed by catalase: D0Z67_28970; catalase-peroxidase: katG.
- Nicotinate D-ribonucleotide <=> Nicotinate. Nicotinate D-ribonucleotide + Diphosphate + ADP + Orthophosphate <=> Nicotinate + 5-Phospho-alpha-D-ribose 1-diphosphate + ATP + H2O + H+ (R01724, EC 6.3.4.21). Catalysed by nicotinate phosphoribosyltransferase: D0Z67_10735.
- Nicotinate <=> Nicotinamide. Nicotinamide + H2O <=> Nicotinate + Ammonia (R01268, EC 3.5.1.19). Catalysed by nicotinamidase/pyrazinamidase: D0Z67_10740.
- Nicotinate D-ribonucleotide <=> Deamino-NAD+. Deamino-NAD+ + H2O <=> AMP + Nicotinate D-ribonucleotide (R03004, EC 3.6.1.22). Catalysed by NAD+ diphosphatase: D0Z67_19345.
- Nicotinate D-ribonucleotide <=> Nicotinate D-ribonucleoside. Nicotinate D-ribonucleotide + H2O <=> Nicotinate D-ribonucleoside + Orthophosphate (R03346, EC 3.1.3.5). Catalysed by 5'-nucleotidase: D0Z67_10530.
- Nicotinate D-ribonucleoside <=> Nicotinate. Nicotinate D-ribonucleoside + Orthophosphate <=> Nicotinate + alpha-D-Ribose 1-phosphate + H+ (R02295, EC 2.4.2.1). Catalysed by purine-nucleoside phosphorylase: D0Z67_18290.
- NAD+ <=> NADP+. ATP + NAD+ <=> ADP + NADP+ (R00104, EC 2.7.1.23). Catalysed by NAD+ kinase: D0Z67_05795, D0Z67_28210.
- NAD+ <=> Nicotinamide. NAD+ + Histone N6-acetyl-L-lysine + H2O <=> Nicotinamide + Histone-L-lysine + O-Acetyl-ADP-ribose + H+ (R10633, EC 2.3.1.286). Catalysed by NAD-dependent protein deacetylase/lipoamidase: D0Z67_23995.
- NAD+ <=> Nicotinamide. NAD+ + Protein N6-acetyl-L-lysine + H2O <=> Nicotinamide + Protein lysine + O-Acetyl-ADP-ribose + H+ (R10634, EC 2.3.1.286). Catalysed by NAD-dependent protein deacetylase/lipoamidase: D0Z67_23995.
- dGDP <=> dGTP. dGTP + Pyruvate <=> dGDP + Phosphoenolpyruvate (R01858, EC 2.7.1.40). Catalysed by pyruvate kinase: pyk.
- dGDP <=> dGMP. ATP + dGMP <=> ADP + dGDP (R02090, EC 2.7.4.8). Catalysed by guanylate kinase: D0Z67_04280.
- dCDP <=> dCMP. ATP + dCMP <=> ADP + dCDP (R01665, EC 2.7.4.25). Catalysed by CMP/dCMP kinase: D0Z67_05695.
- Links Enzyme N6-(lipoyl)lysine + 4-Methyl-2-oxopentanoate and [Dihydrolipoyllysine-residue (2-methylpropanoyl)transferase] S-(3-methylbutanoyl)dihydrolipoyllysine. 4-Methyl-2-oxopentanoate + Enzyme N6-(lipoyl)lysine <=> [Dihydrolipoyllysine-residue (2-methylpropanoyl)transferase] S-(3-methylbutanoyl)dihydrolipoyllysine + CO2 (R01702, EC 1.2.4.4). Catalysed by 2-oxoisovalerate dehydrogenase E1 component subunit alpha: pdhA; 2-oxoisovalerate dehydrogenase E1 component subunit beta: D0Z67_14965, D0Z67_15025, D0Z67_21860.
- L-Alanine <=> Pyruvate. L-Alanine + NAD+ + H2O <=> Pyruvate + Ammonia + NADH + H+ (R00396, EC 1.4.1.1). Catalysed by alanine dehydrogenase: ald (D0Z67_05745).
- L-Alanine <=> D-Alanine (R00401, EC 5.1.1.1). Catalysed by alanine racemase: D0Z67_17430.
- Formate <=> CO2. Formate + NAD+ <=> H+ + CO2 + NADH (R00519, EC 1.17.1.9). Catalysed by formate dehydrogenase subunit gamma: D0Z67_05350.
- L-Citrulline <=> L-Arginine. L-Arginine + H2O <=> L-Citrulline + Ammonia (R00552, EC 3.5.3.6). Catalysed by arginine deiminase: D0Z67_22765.
- 4-Guanidinobutanamide <=> 4-Guanidinobutanoate. 4-Guanidinobutanamide + H2O <=> 4-Guanidinobutanoate + Ammonia (R03180, EC 3.5.1.4). Catalysed by amidase: D0Z67_26150.
- 4-Guanidinobutanoate <=> 4-Aminobutanoate. L-Arginine + 4-Aminobutanoate <=> L-Ornithine + 4-Guanidinobutanoate (R01989, EC 2.1.4.1). Catalysed by glycine amidinotransferase: D0Z67_21815, D0Z67_21830.
- Indole <=> L-Tryptophan. L-Serine + Indole <=> L-Tryptophan + H2O (R00674, EC 4.2.1.20). Catalysed by tryptophan synthase alpha chain: D0Z67_07005; tryptophan synthase beta chain: trpB.
- Pyridoxal phosphate <=> Pyridoxamine phosphate. Pyridoxamine phosphate + H2O + Oxygen <=> Pyridoxal phosphate + Ammonia + Hydrogen peroxide (R00277, EC 1.4.3.5). Catalysed by pyridoxamine 5'-phosphate oxidase: D0Z67_12485, pdxH.
- D-Gluconic acid <=> 6-Phospho-D-gluconate. ATP + D-Gluconic acid <=> ADP + 6-Phospho-D-gluconate (R01737, EC 2.7.1.12). Catalysed by gluconokinase: D0Z67_05335.
- O-Phospho-L-serine <=> L-Cysteine. O-Phospho-L-serine + Hydrogen sulfide <=> L-Cysteine + Orthophosphate (R07274, EC 2.5.1.47). Catalysed by cysteine synthase: D0Z67_02185.
- O-Phospho-L-serine <=> S-Sulfo-L-cysteine. O-Phospho-L-serine + Thiosulfate <=> S-Sulfo-L-cysteine + Orthophosphate (R12092, EC 2.8.5.1). Catalysed by S-sulfo-L-cysteine synthase (3-phospho-L-serine-dependent): D0Z67_27225, D0Z67_27230.
- 3-Hydroxy-9,10-secoandrosta-1,3,5(10)-triene-9,17-dione <=> 3,4-Dihydroxy-9,10-secoandrosta-1,3,5(10)-triene-9,17-dione. 3-Hydroxy-9,10-secoandrosta-1,3,5(10)-triene-9,17-dione + Reduced FMN + Oxygen <=> 3,4-Dihydroxy-9,10-secoandrosta-1,3,5(10)-triene-9,17-dione + FMN + H2O (R09819, EC 1.14.14.12). Catalysed by 3-hydroxy-9,10-secoandrosta-1,3,5(10)-triene-9,17-dione monooxygenase: D0Z67_01730.
- Thymine <=> Thymidine. Thymidine + Orthophosphate <=> Thymine + 2-Deoxy-D-ribose 1-phosphate (R01570, EC 2.4.2.4). Catalysed by thymidine phosphorylase: D0Z67_18150.
- Thymidine <=> dTMP. ATP + Thymidine <=> ADP + dTMP (R01567, EC 2.7.1.21). Catalysed by thymidine kinase: D0Z67_22275.
- dTTP <=> dTMP. dTTP + H2O <=> dTMP + Diphosphate (R11323, EC 3.6.1.-). Catalysed by nucleoside triphosphate pyrophosphatase: D0Z67_18315.
- Thymidine <=> dTMP. dTMP + H2O <=> Thymidine + Orthophosphate (R01569, EC 3.1.3.5). Catalysed by 5'-nucleotidase: D0Z67_10530.
- 7,8-Diaminononanoate <=> 8-Amino-7-(carboxyamino)nonanoate. 7,8-Diaminononanoate + CO2 <=> 8-Amino-7-(carboxyamino)nonanoate (R12933, EC 6.3.3.3). Catalysed by dethiobiotin synthetase: bioD.
- 3-Hydroxypimeloyl-CoA <=> 3-Oxopimeloyl-CoA. 3-Hydroxypimeloyl-CoA + NAD+ <=> 3-Oxopimeloyl-CoA + NADH + H+ (R05305, EC 1.1.1.35). Catalysed by 3-hydroxyacyl-CoA dehydrogenase / enoyl-CoA hydratase / 3-hydroxybutyryl-CoA epimerase: D0Z67_24630.
- 3-Oxopimeloyl-CoA <=> Glutaryl-CoA. 3-Oxopimeloyl-CoA + CoA <=> Glutaryl-CoA + Acetyl-CoA (R05586, EC 2.3.1.16). Catalysed by acetyl-CoA acyltransferase: D0Z67_22970.
- Biotin <=> Biotinyl-5'-AMP. ATP + Biotin <=> Diphosphate + Biotinyl-5'-AMP (R01074, EC 6.3.4.15). Catalysed by BirA family transcriptional regulator, biotin operon repressor / biotin---[acetyl-CoA-carboxylase] ligase: D0Z67_18335.
- Biotinyl-5'-AMP <=> Holo-[carboxylase]. Biotinyl-5'-AMP + Apo-[carboxylase] <=> AMP + Holo-[carboxylase] (R05145, EC 6.3.4.15). Catalysed by BirA family transcriptional regulator, biotin operon repressor / biotin---[acetyl-CoA-carboxylase] ligase: D0Z67_18335.
- Urea <=> HCO3-. Urea + 2 H2O <=> HCO3- + 2 Ammonia (R13420, EC 3.5.1.5). Catalysed by urease subunit alpha: D0Z67_03255; urease subunit beta: D0Z67_03260; urease subunit gamma: D0Z67_03265.
- HCO3- <=> CO2. HCO3- + H+ <=> CO2 + H2O (R10092, EC 4.2.1.1). Catalysed by carbonic anhydrase: D0Z67_07295, D0Z67_15895, D0Z67_23060.
- ADP-glucose <=> alpha-Maltose 1-phosphate. ADP-glucose + D-Glucose 1-phosphate <=> ADP + alpha-Maltose 1-phosphate (R11530, EC 2.4.1.342). Catalysed by alpha-maltose-1-phosphate synthase: glgA (D0Z67_26115).
- alpha-Maltose 1-phosphate <=> Amylose. alpha-Maltose 1-phosphate + Amylose(n) <=> Orthophosphate + Amylose(n+2) (R09994, EC 2.4.99.16). Catalysed by starch synthase (maltosyl-transferring): D0Z67_00520, D0Z67_20370.
- Starch <=> Dextrin. Starch <=> Dextrin + Maltose (R02112, EC 3.2.1.1). Catalysed by alpha-amylase: D0Z67_07960; maltose alpha-D-glucosyltransferase / alpha-amylase: treS (D0Z67_00525), treS (D0Z67_20365).
- Maltodextrin <=> Maltose. Maltodextrin + H2O <=> Maltose (R11262, EC 3.2.1.1). Catalysed by alpha-amylase: D0Z67_07960; maltose alpha-D-glucosyltransferase / alpha-amylase: treS.
- Maltose <=> D-Glucose. Maltose + H2O <=> 2 D-Glucose (R00028, EC 3.2.1.20). Catalysed by alpha-glucosidase: D0Z67_03880, D0Z67_07965, D0Z67_15200, D0Z67_24490.
- Maltose <=> alpha,alpha-Trehalose (R01557, EC 5.4.99.16). Catalysed by maltose alpha-D-glucosyltransferase / alpha-amylase: treS.
- Maltose <=> D-Glucose. Amylose + n D-Glucose <=> n Maltose (R05196, EC 2.4.1.25). Catalysed by 4-alpha-glucanotransferase: malQ.
- Maltose <=> alpha-Maltose 1-phosphate. ATP + Maltose <=> ADP + alpha-Maltose 1-phosphate (R09945, EC 2.7.1.175). Catalysed by maltokinase: D0Z67_00530, D0Z67_20360.
- Naringenin 7-O-beta-D-glucoside <=> Naringin. Naringin + H2O <=> Naringenin 7-O-beta-D-glucoside + beta-L-Rhamnose (R13064, EC 3.2.1.40). Catalysed by alpha-L-rhamnosidase: D0Z67_02030.
- Naringenin <=> Naringenin 7-O-beta-D-glucoside. Naringenin 7-O-beta-D-glucoside + H2O <=> Naringenin + beta-D-Glucose (R13081, EC 3.2.1.21). Catalysed by beta-glucosidase: D0Z67_20750; beta-glucosidase: D0Z67_09065, D0Z67_10350, D0Z67_24300.
- Tyramine <=> 4-Hydroxyphenylacetaldehyde. Tyramine + H2O + Oxygen <=> 4-Hydroxyphenylacetaldehyde + Ammonia + Hydrogen peroxide (R02382, EC 1.4.3.21). Catalysed by primary-amine oxidase: D0Z67_02710.
- L-2,4-Diaminobutanoate <=> 1,3-Diaminopropane. L-2,4-Diaminobutanoate <=> 1,3-Diaminopropane + CO2 (R07650, EC 4.1.1.86). Catalysed by L-2,4-diaminobutyrate decarboxylase: D0Z67_06910, D0Z67_10255.
- 1,3-Diaminopropane <=> 3-Aminopropanal. 1,3-Diaminopropane + Oxygen + H2O <=> 3-Aminopropanal + Ammonia + Hydrogen peroxide (R03139, EC 1.4.3.21). Catalysed by primary-amine oxidase: D0Z67_02710.
- Ectoine <=> 5-Hydroxyectoine. Ectoine + 2-Oxoglutarate + Oxygen <=> 5-Hydroxyectoine + Succinate + CO2 (R08050, EC 1.14.11.55). Catalysed by ectoine hydroxylase: thpD (D0Z67_06295).
- (S)-4-Hydroxymandelonitrile <=> Dhurrin. Dhurrin + H2O <=> (S)-4-Hydroxymandelonitrile + beta-D-Glucose (R10035, EC 3.2.1.21). Catalysed by beta-glucosidase: D0Z67_20750; beta-glucosidase: D0Z67_09065, D0Z67_10350, D0Z67_24300.
- N-Acylsphingosine <=> Glucosylceramide. Glucosylceramide + H2O <=> D-Glucose + N-Acylsphingosine (R01498, EC 3.2.1.45). Catalysed by glucosylceramidase: D0Z67_20745.
- Reduced FMN <=> FMN. Reduced FMN + NADP+ <=> FMN + NADPH + H+ (R05706, EC 1.5.1.38). Catalysed by FMN reductase: ssuE, D0Z67_28570.
- Reduced FMN <=> Prenylated FMNH2. Dimethylallyl phosphate + Reduced FMN <=> Prenylated FMNH2 + Orthophosphate (R11225, EC 2.5.1.129). Catalysed by flavin prenyltransferase: D0Z67_16700.
- Formaldehyde <=> Formate. Formaldehyde + NAD+ + H2O <=> Formate + NADH + H+ (R00604, EC 1.2.1.46). Catalysed by glutathione-independent formaldehyde dehydrogenase: D0Z67_02880.
- S-(Hydroxymethyl)glutathione <=> S-Formylglutathione. S-(Hydroxymethyl)glutathione + NAD+ <=> S-Formylglutathione + NADH + H+ (R06983, EC 1.1.1.284). Catalysed by S-(hydroxymethyl)glutathione dehydrogenase / alcohol dehydrogenase: D0Z67_05470.
- D-Galacturonate <=> D-Galactaro-1,5-lactone. D-Galacturonate + NAD+ <=> D-Galactaro-1,5-lactone + NADH + H+ (R10841, EC 1.1.1.203). Catalysed by uronate dehydrogenase: D0Z67_06350.
- Dopamine <=> 3,4-Dihydroxyphenylacetaldehyde. Dopamine + H2O + Oxygen <=> 3,4-Dihydroxyphenylacetaldehyde + Ammonia + Hydrogen peroxide (R04300, EC 1.4.3.21). Catalysed by primary-amine oxidase: D0Z67_02710.
- 5-Oxoproline <=> L-Glutamate. ATP + 5-Oxoproline + 2 H2O <=> ADP + Orthophosphate + L-Glutamate (R00251, EC 3.5.2.9). Catalysed by 5-oxoprolinase (ATP-hydrolysing): D0Z67_03895; 5-oxoprolinase (ATP-hydrolysing) subunit A: D0Z67_03980.
- Propanoate <=> Propanoyl-CoA. ATP + Propanoate + CoA <=> AMP + Diphosphate + Propanoyl-CoA (R00925, EC 6.2.1.1). Catalysed by acetyl-CoA synthetase: acs, D0Z67_23485.
- Propanoate <=> Propanoyl phosphate. ATP + Propanoate <=> ADP + Propanoyl phosphate (R01353, EC 2.7.2.1). Catalysed by acetate kinase: D0Z67_20240.
- D-Tagatose 6-phosphate <=> D-Tagatose 1,6-bisphosphate. D-Tagatose 6-phosphate + ATP <=> D-Tagatose 1,6-bisphosphate + ADP (R03236, EC 2.7.1.11). Catalysed by ATP-dependent phosphofructokinase / diphosphate-dependent phosphofructokinase: D0Z67_03180, D0Z67_07435, D0Z67_20250.
- myo-Inositol 4-phosphate <=> myo-Inositol. myo-Inositol 4-phosphate + H2O <=> myo-Inositol + Orthophosphate (R01186, EC 3.1.3.25). Catalysed by myo-inositol-1(or 4)-monophosphatase: D0Z67_12715, D0Z67_22315.
- Glycerone <=> Glycerone phosphate. Phosphoenolpyruvate + Glycerone <=> Pyruvate + Glycerone phosphate (R01012, EC 2.7.1.121). Catalysed by phosphoenolpyruvate---glycerone phosphotransferase subunit DhaK: dhaK (D0Z67_01465); phosphoenolpyruvate---glycerone phosphotransferase subunit DhaL: dhaL (D0Z67_01470); phosphoenolpyruvate---glycerone phosphotransferase subunit DhaM: D0Z67_01475.
- Agmatine <=> N-Carbamoylputrescine. Agmatine + H2O <=> N-Carbamoylputrescine + Ammonia (R01416, EC 3.5.3.12). Catalysed by agmatine deiminase: D0Z67_02500.
- 4-Aminobutyraldehyde <=> 4-Aminobutanoate. 4-Aminobutyraldehyde + NADP+ + H2O <=> 4-Aminobutanoate + NADPH + H+ (R01986, EC 1.2.1.3). Catalysed by aldehyde dehydrogenase (NAD+): D0Z67_16060, D0Z67_18250, D0Z67_25610.
- 4-Aminobutyraldehyde <=> 4-Aminobutanoate. 4-Aminobutyraldehyde + NAD+ + H2O <=> 4-Aminobutanoate + NADH + H+ (R02549, EC 1.2.1.3). Catalysed by aldehyde dehydrogenase (NAD+): D0Z67_16060, D0Z67_18250, D0Z67_25610.
- N-Methylputrescine <=> 1-Methylpyrrolinium. N-Methylputrescine + Oxygen + H+ <=> 1-Methylpyrrolinium + Hydrogen peroxide + Ammonia (R04027, EC 1.4.3.21). Catalysed by primary-amine oxidase: D0Z67_02710.
- Putrescine <=> N-Acetylputrescine. Acetyl-CoA + Putrescine <=> CoA + N-Acetylputrescine (R01154, EC 2.3.1.57). Catalysed by diamine N-acetyltransferase: D0Z67_13020.
- 3,4-Dihydroxymandelaldehyde <=> 3,4-Dihydroxyphenylethyleneglycol. 3,4-Dihydroxyphenylethyleneglycol + NAD+ <=> 3,4-Dihydroxymandelaldehyde + NADH + H+ (R04880, EC 1.1.1.1). Catalysed by S-(hydroxymethyl)glutathione dehydrogenase / alcohol dehydrogenase: D0Z67_05470; alcohol dehydrogenase, propanol-preferring: D0Z67_25330.
- Creatinine <=> Creatine. Creatinine + H2O <=> Creatine (R01884, EC 3.5.2.10). Catalysed by creatinine amidohydrolase: D0Z67_24345.
- Creatinine <=> N-Methylhydantoin. Creatinine + H2O <=> N-Methylhydantoin + Ammonia (R02922, EC 3.5.4.21). Catalysed by cytosine/creatinine deaminase: D0Z67_17085; cytosine/creatinine deaminase: D0Z67_16680.
- L-Glutamate 5-semialdehyde <=> L-Glutamate. L-Glutamate 5-semialdehyde + NAD+ + H2O <=> L-Glutamate + NADH + H+ (R00245, EC 1.2.1.88). Catalysed by 1-pyrroline-5-carboxylate dehydrogenase: pruA.
- Arabinan <=> L-Arabinose. Arabinan + H2O <=> Arabinan + L-Arabinose (R01762, EC 3.2.1.55). Catalysed by non-reducing end alpha-L-arabinofuranosidase: D0Z67_28575.
- Raffinose <=> Sucrose. Raffinose + H2O <=> D-Galactose + Sucrose (R01103, EC 3.2.1.22). Catalysed by alpha-galactosidase: D0Z67_02265, D0Z67_26430.
- Melibiose <=> D-Glucose. Melibiose + H2O <=> D-Galactose + D-Glucose (R01101, EC 3.2.1.22). Catalysed by alpha-galactosidase: D0Z67_02265, D0Z67_26430.
- D-Gal alpha 1->6D-Gal alpha 1->6D-Glucose <=> D-Galactose. D-Gal alpha 1->6D-Gal alpha 1->6D-Glucose + H2O <=> D-Galactose + Melibiose (R05549, EC 3.2.1.22). Catalysed by alpha-galactosidase: D0Z67_02265, D0Z67_26430.
- Raffinose <=> Stachyose. Stachyose + H2O <=> Raffinose + D-Galactose (R03634, EC 3.2.1.22). Catalysed by alpha-galactosidase: D0Z67_02265, D0Z67_26430.
- sn-Glycerol 3-phosphate <=> Glycerol. sn-Glycerol 3-phosphate + H2O <=> Glycerol + Orthophosphate (R00841, EC 3.1.3.21). Catalysed by glycerol-1-phosphatase: D0Z67_05830.
- sn-Glycerol 3-phosphate <=> Glycerone phosphate. sn-Glycerol 3-phosphate + NAD+ <=> Glycerone phosphate + NADH + H+ (R00842, EC 1.1.1.94). Catalysed by glycerol-3-phosphate dehydrogenase (NAD(P)+): D0Z67_20910.
- sn-Glycerol 3-phosphate <=> Glycerone phosphate. sn-Glycerol 3-phosphate + NADP+ <=> Glycerone phosphate + NADPH + H+ (R00844, EC 1.1.1.94). Catalysed by glycerol-3-phosphate dehydrogenase (NAD(P)+): D0Z67_20910.
- sn-Glycerol 3-phosphate <=> Glycerol. ATP + Glycerol <=> ADP + sn-Glycerol 3-phosphate (R00847, EC 2.7.1.30). Catalysed by glycerol kinase: glpK (D0Z67_05230).
- sn-Glycerol 3-phosphate <=> Glycerone phosphate. sn-Glycerol 3-phosphate + FAD <=> Glycerone phosphate + FADH2 (R00848, EC 1.1.5.3). Catalysed by glycerol-3-phosphate dehydrogenase: D0Z67_05235, D0Z67_17565, D0Z67_28255.
- Acylglycerone phosphate <=> O-Alkylglycerone phosphate. Acylglycerone phosphate + Long-chain alcohol <=> O-Alkylglycerone phosphate + Long-chain acid anion (R04311, EC 2.5.1.26). Catalysed by alkyldihydroxyacetonephosphate synthase: D0Z67_28265.
- N-Acetyl-D-glucosamine 6-phosphate <=> D-Glucosamine 6-phosphate. N-Acetyl-D-glucosamine 6-phosphate + H2O <=> D-Glucosamine 6-phosphate + Acetate (R02059, EC 3.5.1.25). Catalysed by N-acetylglucosamine-6-phosphate deacetylase: nagA (D0Z67_12995).
- N-Acetyl-D-glucosamine 6-phosphate <=> N-Acetylmuramic acid 6-phosphate. (R)-Lactate + N-Acetyl-D-glucosamine 6-phosphate <=> N-Acetylmuramic acid 6-phosphate + H2O (R08555, EC 4.2.1.126). Catalysed by N-acetylmuramic acid 6-phosphate etherase: murQ (D0Z67_12885).
- 1-Aminocyclopropane-1-carboxylate <=> 2-Oxobutanoate. 1-Aminocyclopropane-1-carboxylate + H2O <=> 2-Oxobutanoate + Ammonia (R00997, EC 3.5.99.7). Catalysed by 1-aminocyclopropane-1-carboxylate deaminase: D0Z67_19650.
- Lactosylceramide <=> Globotriaosylceramide. H2O + Globotriaosylceramide <=> D-Galactose + Lactosylceramide (R05961, EC 3.2.1.22). Catalysed by alpha-galactosidase: D0Z67_02265, D0Z67_26430.
- Globotriaosylceramide <=> Globoside. H2O + Globoside <=> N-Acetyl-D-galactosamine + Globotriaosylceramide (R05963, EC 3.2.1.52). Catalysed by hexosaminidase: D0Z67_10275, D0Z67_10840, D0Z67_18015.
- GM3 <=> GM2. GM2 + H2O <=> GM3 + N-Acetyl-D-galactosamine (R06004, EC 3.2.1.52). Catalysed by hexosaminidase: D0Z67_10275, D0Z67_10840, D0Z67_18015.
- CDP-diacylglycerol <=> Phosphatidylglycerophosphate. CDP-diacylglycerol + sn-Glycerol 3-phosphate <=> CMP + Phosphatidylglycerophosphate (R01801, EC 2.7.8.5). Catalysed by CDP-diacylglycerol---glycerol-3-phosphate 3-phosphatidyltransferase: D0Z67_04515, pgsA (D0Z67_21720).
- CDP-diacylglycerol + Phosphatidylglycerol <=> Cardiolipin. Phosphatidylglycerol + CDP-diacylglycerol <=> Cardiolipin + CMP (R02030, EC 2.7.8.41). Catalysed by cardiolipin synthase (CMP-forming): D0Z67_03825.
- Cardiolipin <=> Phosphatidylglycerol. 2 Phosphatidylglycerol <=> Cardiolipin + Glycerol (R07390, EC 2.7.8.-). Catalysed by cardiolipin synthase A/B: D0Z67_25650.
- D-Glucose 6-phosphate <=> D-Glucose. ATP + D-Glucose <=> ADP + D-Glucose 6-phosphate (R00299, EC 2.7.1.2). Catalysed by glucokinase: D0Z67_02270, D0Z67_07485, D0Z67_12990, D0Z67_23685.
- D-Glucose 6-phosphate <=> D-Fructose 6-phosphate (R00771, EC 5.3.1.9). Catalysed by glucose-6-phosphate isomerase: D0Z67_06535, D0Z67_24380.
- D-Glucose 6-phosphate <=> 1D-myo-Inositol 3-phosphate (R07324, EC 5.5.1.4). Catalysed by myo-inositol-1-phosphate synthase: D0Z67_00135, D0Z67_14510.
- D-Ornithine <=> D-Arginine. D-Arginine + H2O <=> D-Ornithine + Urea (R02458, EC 3.5.3.10). Catalysed by guanidinobutyrase / D-arginase: speB (D0Z67_10180).
- Lactosylceramide sulfate <=> Gangliotriaosylceramide-II3 sulfate. Gangliotriaosylceramide-II3 sulfate + H2O <=> Lactosylceramide sulfate + N-Acetyl-D-galactosamine (R12963, EC 3.2.1.52). Catalysed by hexosaminidase: D0Z67_10275, D0Z67_10840, D0Z67_18015.
- Glutathione <=> Cys-Gly. Glutathione + H2O <=> Cys-Gly + L-Glutamate (R00494, EC 3.4.19.13). Catalysed by gamma-glutamyltranspeptidase / glutathione hydrolase: ggt (D0Z67_23850), D0Z67_23920.
- Cys-Gly <=> Glycine + L-Cysteine. Cys-Gly + H2O <=> L-Cysteine + Glycine (R00899, EC 3.4.11.1, 3.4.11.2). Catalysed by leucyl aminopeptidase: D0Z67_07755; aminopeptidase N: pepN (D0Z67_06920), pepN (D0Z67_09590), pepN (D0Z67_09615).
- Glutathione <=> (5-L-Glutamyl)-L-amino acid. Glutathione + L-Amino acid <=> Cys-Gly + (5-L-Glutamyl)-L-amino acid (R01262, EC 2.3.2.2). Catalysed by gamma-glutamyltranspeptidase / glutathione hydrolase: ggt, D0Z67_23920.
- R-S-Glutathione <=> R-S-Cysteinylglycine. R-S-Glutathione + H2O <=> R-S-Cysteinylglycine + L-Glutamate (R03916, EC 2.3.2.2). Catalysed by gamma-glutamyltranspeptidase / glutathione hydrolase: ggt, D0Z67_23920.
- R-S-Cysteinylglycine <=> S-Substituted L-cysteine. R-S-Cysteinylglycine + H2O <=> S-Substituted L-cysteine + Glycine (R04951, EC 3.4.11.1, 3.4.11.2). Catalysed by leucyl aminopeptidase: D0Z67_07755; aminopeptidase N: pepN.
- Glutathione disulfide <=> Glutathione. Hydrogen peroxide + 2 Glutathione <=> Glutathione disulfide + 2 H2O (R00274, EC 1.11.1.9). Catalysed by glutathione peroxidase: D0Z67_12370.
- L-Fuculose 1-phosphate <=> Glycerone phosphate. L-Fuculose 1-phosphate <=> Glycerone phosphate + (S)-Lactaldehyde (R02262, EC 4.1.2.17). Catalysed by L-fuculose-phosphate aldolase: D0Z67_06160.
